Alternate Carbon Metabolism in Lactiplantibacillus plantarum WCFS1
Subsystem of (lab-lplawcfs1)-(Lactobacillus_plantarum_WCFS1_includingChargeChemForm).seqplus (SystemsBioinformatics/metadraft), a genome-scale metabolic model of Lactiplantibacillus plantarum WCFS1. It holds 32 reactions and 51 genes.
The model file names no subsystems; reactions are grouped by the subsystem or pathway that their identifiers have in BiGG, VMH, KEGG or MetaCyc, so a group may be only a fragment of its pathway.

1. N Acetylneuraminate lyase (ACNML), EC 4.1.3.3
   N Acetylneuraminate => Pyruvate + N Acetyl D mannosamine  (cytosol)
   Genes: lp_3568

2. N acetyl D mannosamine kinase (AMANK), EC 2.7.1.60
   N Acetyl D mannosamine + ATP => ADP + H + N Acetyl D mannosamine 6 phosphate  (cytosol)
   Genes: lp_3567

3. sorbitol 6 phosphate dehydrogenase (SBTPD), EC 1.1.1.140
   D Sorbitol 6 phosphate + NAD+ <=> H + D Fructose 6 phosphate + Nicotinamide adenine dinucleotide reduced  (cytosol)
   Genes: lp_3623 or lp_3657

4. mannose 6 phosphate isomerase (MAN6PI), EC 5.3.1.8
   D Mannose 6 phosphate <=> D Fructose 6 phosphate  (cytosol)
   Genes: lp_2384

5. mannitol 1 phosphate 5 dehydrogenase (M1PD), EC 1.1.1.17
   D Mannitol 1 phosphate + NAD+ <=> H + D Fructose 6 phosphate + Nicotinamide adenine dinucleotide reduced  (cytosol)
   Genes: lp_0233

6. beta fructofuranosidase (FFSD), EC 3.2.1.26
   H2O + Sucrose 6 phosphate => D Glucose 6 phosphate + D Fructose  (cytosol)
   Genes: lp_0187

7. phosphoglucomutase (PGMT), EC 5.4.2.2, 5.4.2.5, 5.4.2.8
   D Glucose 1 phosphate <=> D Glucose 6 phosphate  (cytosol)
   Genes: lp_0764

8. L ribulose phosphate 4 epimerase (RBP4E), EC 5.1.3.4
   L Ribulose 5 phosphate <=> D Xylulose 5 phosphate  (cytosol)
   Genes: lp_3555

9. lactase (LACZ), EC 3.2.1.108, 3.2.1.23
   H2O + Lactose => D Galactose + D Glucose  (cytosol)
   Genes: lp_3484 and lp_3483

10. L arabinose isomerase (ARAI), EC 5.3.1.4, 5.3.1.5
   L Arabinose <=> L Ribulose  (cytosol)
   Genes: lp_3554

11. gluconokinase (GNK), EC 2.7.1.12
   D Gluconate + ATP => ADP + H + 6 Phospho D gluconate  (cytosol)
   Genes: lp_1250

12. 2 dehydro 3 deoxygluconokinase (DDGLK), EC 2.7.1.178, 2.7.1.45
   2 Dehydro 3 deoxy D gluconate + ATP => ADP + H + 2 Dehydro 3 deoxy D gluconate 6 phosphate  (cytosol)
   Genes: lp_0253

13. L tartrate dehydratase (TARTD), EC 4.2.1.32
   L tartarate => H2O + Oxaloacetate  (cytosol)
   Genes: lp_1090 and lp_1089

14. trehalose 6 phosphate hydrolase (TRE6PH), EC 3.2.1.122, 3.2.1.93
   H2O + alpha alpha Trehalose 6 phosphate => D Glucose 6 phosphate + D Glucose  (cytosol)
   Genes: lp_0263

15. a galactosidase melibiose (GALS3), EC 3.2.1.22
   H2O + Melibiose => D Galactose + D Glucose  (cytosol)
   Genes: lp_3485

16. phosphoglycolate phosphatase (PGLYCP), EC 3.1.3.18
   H2O + 2 Phosphoglycolate => Glycolate + Phosphate  (cytosol)
   Genes: lp_3544 or lp_1932 or lp_0872

17. phosphomannomutase (PMANM), EC 5.4.2.8
   D Mannose 1 phosphate <=> D Mannose 6 phosphate  (cytosol)
   Genes: lp_0764

18. ribokinase (RBK), EC 2.7.1.15
   D Ribose + ATP => alpha D Ribose 5 phosphate + H + ADP  (cytosol)
   Genes: lp_0500 or lp_2251 or lp_3660

19. Deoxyribokinase (DRBK), EC 2.7.1.15
   Deoxyribose + ATP => 2 Deoxy D ribose 5 phosphate + H + ADP  (cytosol)
   Genes: lp_0500 or lp_2251 or lp_3660

20. deoxyribose phosphate aldolase (DRPA), EC 4.1.2.4
   2 Deoxy D ribose 5 phosphate => Acetaldehyde + Glyceraldehyde 3 phosphate  (cytosol)
   Genes: lp_0497

21. aldehyde dehydrogenase acetaldehyde NAD (ALDD2x), EC 1.2.1.3, 1.2.1.5
   H2O + NAD+ + Acetaldehyde => Acetate + 2 H + Nicotinamide adenine dinucleotide reduced  (cytosol)
   Genes: lp_0047

22. phosphopentomutase deoxyribose (PPM2), EC 5.4.2.7
   2 Deoxy D ribose 1 phosphate <=> 2 Deoxy D ribose 5 phosphate  (cytosol)
   Genes: PROTEIN_ASSOCIATION: SUBSYSTEM: S_Nucleotide_MetabolismPROTEIN_CLASS: 5.4.2.7

23. alcohol dehydrogenase glycerol (ALCD19), EC 1.1.1.21, 1.1.1.72
   H + Nicotinamide adenine dinucleotide reduced + D Glyceraldehyde <=> Glycerol + NAD+  (cytosol)
   Genes: lp_2873 or lp_1665

24. glycerol kinase (GLYK), EC 2.7.1.30
   Glycerol + ATP => sn Glycerol 3 phosphate + H + ADP  (cytosol)
   Genes: lp_0370 or lp_0834

25. UDPglucose 4 epimerase (UDPG4E), EC 5.1.3.2
   UDPglucose <=> UDPgalactose  (cytosol)
   Genes: lp_2105 or lp_0709 or lp_3481 or lp_1200

26. N acetylglucosamine 6 phosphate deacetylase (AGDC), EC 3.5.1.25
   H2O + N Acetyl D glucosamine 6 phosphate => Acetate + D Glucosamine 6 phosphate  (cytosol)
   Genes: lp_0562

27. glucosamine 6 phosphate deaminase (G6PDA), EC 3.5.99.6
   H2O + D Glucosamine 6 phosphate => D Fructose 6 phosphate + Ammonium  (cytosol)
   Genes: lp_0226

28. L rhamnose isomerase (RMI), EC 5.3.1.14
   L Rhamnose <=> L Rhamnulose  (cytosol)
   Genes: lp_3593

29. rhamnulokinase (RMK), EC 2.7.1.5
   L Rhamnulose + ATP => ADP + H + L Rhamnulose 1 phosphate  (cytosol)
   Genes: lp_3595

30. Rhamnulose 1 phosphate aldolase (RMPA), EC 4.1.2.19
   L Rhamnulose 1 phosphate <=> L Lactaldehyde + Dihydroxyacetone phosphate  (cytosol)
   Genes: lp_3592

31. alkaline phosphatase (ALKP), EC 3.1.3, 3.1.3.1, 3.1.3.2
   H2O + Dihydroxyacetone phosphate => Phosphate + Dihydroxyacetone  (cytosol)
   Genes: PROTEIN_ASSOCIATION: SUBSYSTEM: S_PROTEIN_CLASS: 3.1.3.1

32. Dihydroxyacetone phosphotransferase (DHAPT), EC 2.7.1.121
   Phosphoenolpyruvate + Dihydroxyacetone => Pyruvate + Dihydroxyacetone phosphate  (cytosol)
   Genes: (lp_1274 and lp_0170 and (lp_0169 and lp_0168) and lp_1273) or (lp_1274 and lp_0170 and (lp_0166 and lp_0169) and lp_1273)

Genes: lp_3568, lp_0047, lp_3592, lp_1274, lp_0170, lp_0169, lp_0168, lp_1273, lp_0166, lp_3623, lp_3657, lp_0187, lp_3555, lp_3484, lp_3483, lp_0226, lp_3554, lp_2384, lp_1250, lp_0253, lp_1090, lp_1089, lp_0263, lp_3485, lp_3544, lp_1932, lp_0872, lp_0497, lp_0764, PROTEIN_ASSOCIATION:, SUBSYSTEM:, S_PROTEIN_CLASS:, 3.1.3.1, lp_3567, lp_0500, lp_2251, lp_3660, lp_0233, lp_2873, lp_1665, lp_2105, lp_0709, lp_3481, lp_1200, lp_0370, lp_0834, lp_0562, S_Nucleotide_MetabolismPROTEIN_CLASS:, 5.4.2.7, lp_3595, lp_3593